# Cardiolipin Biosynthesis CL(20:4(5Z,8Z,11Z,14Z)/18:2(9Z,12Z)/22:5(4Z,7Z,10Z,13Z,16Z)/22:5(7Z,10Z,13Z,16Z,19Z)) (SMP0095157, PW096178)

Organism: Rattus norvegicus
Category: Metabolite Pathway / Metabolic

## Description
Cardiolipin (CL) is an important component of the inner mitochondrial membrane where it constitutes about 20% of the total lipid composition. It is essential for the optimal function of numerous enzymes that are involved in mitochondrial energy metabolism (Wikipedia). Cardiolipin biosynthesis occurs mainly in the mitochondria, but there also exists an alternative synthesis route for CDP-diacylglycerol that takes place in the endoplasmic reticulum. This second route may supplement this pathway. All membrane-localized enzymes are coloured dark green in the image. First, dihydroxyacetone phosphate (or glycerone phosphate) from glycolysis is used by the cytosolic enzyme glycerol-3-phosphate dehydrogenase [NAD(+)] to synthesize sn-glycerol 3-phosphate. Second, the mitochondrial outer membrane enzyme glycerol-3-phosphate acyltransferase esterifies an acyl-group to the sn-1 position of sn-glycerol 3-phosphate to form 1-acyl-sn-glycerol 3-phosphate (lysophosphatidic acid or LPA). Third, the enzyme 1-acyl-sn-glycerol-3-phosphate acyltransferase converts LPA into phosphatidic acid (PA or 1,2-diacyl-sn-glycerol 3-phosphate) by esterifying an acyl-group to the sn-2 position of the glycerol backbone. PA is then transferred to the inner mitochondrial membrane to continue cardiolipin synthesis. Fourth, magnesium-dependent phosphatidate cytidylyltransferase catalyzes the conversion of PA into CDP-diacylglycerol. Fifth, CDP-diacylglycerol--glycerol-3-phosphate 3-phosphatidyltransferase synthesizes phosphatidylglycerophosphate (PGP). Sixth, phosphatidylglycerophosphatase and protein-tyrosine phosphatase dephosphorylates PGP to form phosphatidylglycerol (PG). Last, cardiolipin synthase catalyzes the synthesis of cardiolipin by transferring a phosphatidyl group from a second CDP-diacylglycerol to PG. It requires a divalent metal cation cofactor.

## Steps
1. NADH + Dihydroxyacetone phosphate + Hydrogen Ion => NAD + Glycerol 3-phosphate; enzyme: Glycerol-3-phosphate dehydrogenase [NAD(+)], cytoplasmic (Gpd1l)
2. Arachidonyl-CoA + Glycerol 3-phosphate => Coenzyme A + LPA(20:4(5Z,8Z,11Z,14Z)/0:0); enzyme: Glycerol-3-phosphate acyltransferase 2, mitochondrial (Gpat2)
3. Linoleoyl-CoA + LPA(20:4(5Z,8Z,11Z,14Z)/0:0) => Coenzyme A + PA(20:4(5Z,8Z,11Z,14Z)/18:2(9Z,12Z)); enzyme: 1-acylglycerol-3-phosphate O-acyltransferase 1
4. Transport: PA(20:4(5Z,8Z,11Z,14Z)/18:2(9Z,12Z)) [Mitochondrial Outer Membrane] => PA(20:4(5Z,8Z,11Z,14Z)/18:2(9Z,12Z)) [Mitochondrial Inner Membrane]
5. PA(20:4(5Z,8Z,11Z,14Z)/18:2(9Z,12Z)) + Cytidine triphosphate => CDP-DG(20:4(5Z,8Z,11Z,14Z)/18:2(9Z,12Z)) + Pyrophosphate; enzyme: Phosphatidate cytidylyltransferase (Cds2); EC 2.7.7.41
6. CDP-DG(20:4(5Z,8Z,11Z,14Z)/18:2(9Z,12Z)) + Glycerol 3-phosphate => Cytidine monophosphate + PGP(20:4(5Z,8Z,11Z,14Z)/18:2(9Z,12Z)); enzyme: CDP-diacylglycerol--glycerol-3-phosphate 3-phosphatidyltransferase (Pgs1); EC 2.7.8.5
7. Water + PGP(20:4(5Z,8Z,11Z,14Z)/18:2(9Z,12Z)) => PG(20:4(5Z,8Z,11Z,14Z)/18:2(9Z,12Z)) + Phosphate; enzyme: Phosphatidylglycerophosphatase and protein-tyrosine phosphatase 1 (Ptpmt1)
8. PG(20:4(5Z,8Z,11Z,14Z)/18:2(9Z,12Z)) + CDP-DG(22:5(4Z,7Z,10Z,13Z,16Z)/22:5(7Z,10Z,13Z,16Z,19Z)) => Cytidine monophosphate + CL(20:4(5Z,8Z,11Z,14Z)/18:2(9Z,12Z)/22:5(4Z,7Z,10Z,13Z,16Z)/22:5(7Z,10Z,13Z,16Z,19Z)); enzyme: Cardiolipin synthase (CMP-forming) (Crls1)

## Linked pathways
Glycolysis via Dihydroxyacetone phosphate

## Proteins
Phosphatidate cytidylyltransferase (Cds2, G3V8W2); Phosphatidylglycerophosphatase and protein-tyrosine phosphatase 1 (Ptpmt1, G3V7B6); CDP-diacylglycerol--glycerol-3-phosphate 3-phosphatidyltransferase (Pgs1, D4A5W8); Cardiolipin synthase (CMP-forming) (Crls1, Q5U2V5); Glycerol-3-phosphate dehydrogenase [NAD(+)] (Gpd1l, D3ZAP9); Glycerol-3-phosphate acyltransferase 2, mitochondrial (Gpat2, D3ZI76); 1-acylglycerol-3-phosphate O-acyltransferase 1

## Metabolites
Arachidonyl-CoA; CDP-DG(20:4(5Z,8Z,11Z,14Z)/18:2(9Z,12Z)); CDP-DG(22:5(4Z,7Z,10Z,13Z,16Z)/22:5(7Z,10Z,13Z,16Z,19Z)); CL(20:4(5Z,8Z,11Z,14Z)/18:2(9Z,12Z)/22:5(4Z,7Z,10Z,13Z,16Z)/22:5(7Z,10Z,13Z,16Z,19Z)); Coenzyme A; Cytidine monophosphate; Cytidine triphosphate; Dihydroxyacetone phosphate; Glycerol 3-phosphate; Hydrogen Ion; LPA(20:4(5Z,8Z,11Z,14Z)/0:0); Linoleoyl-CoA; NAD; NADH; PA(20:4(5Z,8Z,11Z,14Z)/18:2(9Z,12Z)); PG(20:4(5Z,8Z,11Z,14Z)/18:2(9Z,12Z)); PGP(20:4(5Z,8Z,11Z,14Z)/18:2(9Z,12Z)); Phosphate; Pyrophosphate; Water

## References
PMID 15057822, PMID 22673903, PMID 15489334, PMID 15632090